ABC transporters - Streptococcus suis SC84 (serotype 2)
KEGG pathway sss02010
Organism: Streptococcus suis SC84 (serotype 2) (Prokaryotes > Bacteria > Bacilli > Streptococcus)
Derived from the reference map by orthology, which does not show that the pathway is active here.
Class: Environmental Information Processing > Membrane transport

[Interactions and regulation (reference wiring, genes placed by orthology)]
* Orthophosphate is linked to the complex of pstB1/pstB2 + SSUSC84_0991 [pstA] + pstC + pstS (relation type not given).
* L-Glutamine is linked to the complex of glnQ1 + SSUSC84_0928 [glnH] (relation type not given).
* Alkanesulfonate is linked to the complex of SSUSC84_0195 [ssuB] + SSUSC84_0194 [ssuC] + SSUSC84_0196 [ssuA] (relation type not given).
* L-Aspartate/L-Glutamate/L-Glutamine is linked to the complex of SSUSC84_1226 [peb1A] + SSUSC84_1227 [peb1B]/SSUSC84_1228 [peb1B] + glnQ4 (relation type not given).
* Spermidine/Putrescine is linked to the complex of potA + potB + potC + potD (relation type not given).
* L-Cystine is linked to the complex of glnQ5 + SSUSC84_1874 [tcyB]/SSUSC84_0274 [tcyB] + SSUSC84_1875 [tcyA]/SSUSC84_0273 [tcyA] (relation type not given).
* L-Arginine/L-Lysine/L-Histidine is linked to the complex of SSUSC84_0920 [artP]/SSUSC84_0921 [artP] + SSUSC84_0430 [artQ] + glnQ3 (relation type not given).
* Maltose/Maltodextrin is linked to msmK (relation type not given).
* Betaine/Choline/L-Proline is linked to the complex of SSUSC84_1444 [opuA] + SSUSC84_1443 [opuC] (relation type not given).
* Galactose oligosaccharide/Cyclomaltodextrin/Maltodextrin is linked to the complex of msmK + malD + malC + malX (relation type not given).
* L-Lysine is linked to the complex of glnQ2 + SSUSC84_1699 [lysX1] (relation type not given).
* L-Valine/L-Leucine/L-Isoleucine is linked to the complex of SSUSC84_1390 [livF] + SSUSC84_1391 [livG] + SSUSC84_1392 [livM] + SSUSC84_1393 [livH] + SSUSC84_1394 [livK] (relation type not given).
* Bacitracin is linked to the complex of SSUSC84_1437 [braD]/SSUSC84_0794 [braD] + SSUSC84_1436 [braE]/SSUSC84_0793 [braE] (relation type not given).
* Melibiose/Raffinose/Isomaltotriose is linked to the complex of msmK + msmG + msmF + msmE (relation type not given).
* Mannitol/D-Sorbitol is linked to msmK (relation type not given).
* D-Methionine is linked to the complex of SSUSC84_1601 [metN] + SSUSC84_1600 [metI] + SSUSC84_1603 [metQ] (relation type not given).
* Sucrose/Maltose/alpha,alpha-Trehalose is linked to msmK (relation type not given).
* Aldotetraouronic acid is linked to the complex of SSUSC84_1731 [lplC] + SSUSC84_1732 [lplB] + SSUSC84_1730 [lplA] (relation type not given).
* Cellobiose is linked to msmK (relation type not given).
* alpha-1,5-L-Arabinobiose/alpha-1,5-L-Arabinotriose/alpha-1,5-L-Arabinotetraose is linked to msmK (relation type not given).
* Chitobiose is linked to msmK (relation type not given).
* D-Glucose/D-Mannose is linked to msmK (relation type not given).
* Adenosine/Inosine/Uridine is linked to the complex of SSUSC84_0975 [bmpA] + SSUSC84_0972 [nupC] + SSUSC84_0974 [nupA] + SSUSC84_0973 [nupB] (relation type not given).
* Zinc cation is linked to the complex of SSUSC84_0108 [znuC] + SSUSC84_0109 [znuB] + lmb/adcA (relation type not given).
* Zinc cation/Manganese/Fe2+ is linked to the complex of SSUSC84_1889 [troB] + SSUSC84_1887 [troD] + SSUSC84_1888 [troC] + SSUSC84_1891 [troA] (relation type not given).
* Biotin is linked to SSUSC84_0446 [bioY] (relation type not given).
* Biotin is linked to the complex of SSUSC84_0353 [ecfT] group (SSUSC84_0353 [ecfT], SSUSC84_0657 [ecfT], SSUSC84_1969 [ecfT], SSUSC84_0255 [ecfT]) + SSUSC84_1971 [ecfA1]/SSUSC84_0658 [ecfA1] + SSUSC84_0446 [bioY] + SSUSC84_0659 [ecfA2]/SSUSC84_1970 [ecfA2] (relation type not given).

[Genes]
* SSUSC84_0196: extracellular solute binding protein [K15553]
* SSUSC84_0194: binding-protein-dependent transport system protein [K15554]
* SSUSC84_0195: ABC transporter ATP-binding protein [K15555; EC 7.6.2.14]
* potD (SSUSC84_0718): spermidine/putrescine extracellular binding protein [K11069]
* potC (SSUSC84_0717): spermidine/putrescine ABC transporter permease protein [K11070]
* potB (SSUSC84_0716): putative spermidine/putrescine ABC transporter permease protein [K11071]
* potA (SSUSC84_0715): putative spermidine/putrescine ABC transporter ATP-binding protein [K11072; EC 7.6.2.11]
* SSUSC84_1443: ABC-type glycine betaine transport system protein [K05845]
* SSUSC84_1444: ABC-type glycine betaine transport system ATP-binding protein [K05847; EC 7.6.2.9]
* msmK (SSUSC84_1724): multiple sugar-binding transport ATP-binding protein [K10112; EC 7.5.2.-]
* malX (SSUSC84_1933): putative maltose/maltodextrin-binding protein precursor [K15770]
* malC (SSUSC84_1934): putative maltose/maltodextrin ABC transport system permease protein [K15771]
* malD (SSUSC84_1935): putative maltose/maltodextrin ABC transport system permease protein [K15772]
* msmE (SSUSC84_1402): multiple sugar-binding protein precursor [K10117]
* msmF (SSUSC84_1401): multiple sugar-binding transport system permease protein [K10118]
* msmG (SSUSC84_1400): multiple sugar-binding transport system permease protein [K10119]
* SSUSC84_1730: extracellular solute-binding protein [K17318]
* SSUSC84_1732: binding-protein-dependent transport system membrane protein [K17319]
* SSUSC84_1731: binding-protein-dependent transport system membrane protein [K17320]
* SSUSC84_0975: putative lipoprotein [K07335]
* SSUSC84_0973: ABC transporter permease protein [K23535]
* SSUSC84_0972: ABC transporter permease protein [K23536]
* SSUSC84_0974: ABC transporter ATP-binding protein [K23537]
* pstS (SSUSC84_0993): putative phosphate ABC transporter, extracellular phosphate-binding lipoprotein [K02040]
* pstC (SSUSC84_0992): putative phosphate ABC transporter permease protein [K02037]
* SSUSC84_0991: putative phosphate ABC transporter permease protein [K02038]
* pstB1 (SSUSC84_0989): phosphate import ATP-binding protein 1 [K02036; EC 7.3.2.1]
* pstB2 (SSUSC84_0990): phosphate import ATP-binding protein 2 [K02036; EC 7.3.2.1]
* SSUSC84_0928: putative glutamine ABC transporter, glutamine-binding protein/permease protein [K10036]
* glnQ1 (SSUSC84_0929): putative glutamine ABC transporter, ATP-binding protein 1 [K10038; EC 7.4.2.1]
* SSUSC84_1226: putative glutamine-binding protein precursor [K10039]
* SSUSC84_1227: putative amino acid ABC transporter, permease protein [K10040]
* SSUSC84_1228: putative amino acid ABC transporter, permease protein [K10040]
* glnQ4 (SSUSC84_1225): putative glutamine transporter, ATP-binding protein 4 [K10041; EC 7.4.2.1]
* SSUSC84_1875: putative amino-acid ABC transporter extracellular-binding protein [K02424]
* SSUSC84_0273: extracellular solute-binding protein [K02424]
* SSUSC84_1874: putative amino-acid ABC transporter permease protein [K10009]
* SSUSC84_0274: transport system membrane protein [K10009]
* glnQ5 (SSUSC84_1873): putative glutamine transporter, ATP-binding protein 5 [K10010; EC 7.4.2.1]
* SSUSC84_0920: putative extracellular amino acid-binding protein [K23059]
* SSUSC84_0921: putative extracellular amino acid-binding protein [K23059]
* SSUSC84_0430: putative amino acid ABC transporter permease protein [K17077]
* glnQ3 (SSUSC84_0431): putative glutamine transporter, ATP-binding protein 3 [K23060; EC 7.4.2.1]
* SSUSC84_1699: glutamine ABC transporter, glutamine-binding protein/permease protein [K17073]
* glnQ2 (SSUSC84_1700): putative glutamine ABC transporter, ATP-binding protein 2 [K17076]
* SSUSC84_1394: branched-chain amino acid ABC transporter, amino acid-binding protein [K01999]
* SSUSC84_1393: branched-chain amino acid transport system permease protein [K01997]
* SSUSC84_1392: branched-chain amino acid transport system permease protein [K01998]
* SSUSC84_1391: branched-chain amino acid transport ATP-binding protein [K01995]
* SSUSC84_1390: branched-chain amino acid transport ATP-binding protein [K01996]
* SSUSC84_1603: putative lipoprotein [K02073]
* SSUSC84_1600: putative D-methionine transport system permease protein [K02072]
* SSUSC84_1601: putative D-methionine transport ATP-binding protein [K02071]
* lmb (SSUSC84_0296): laminin binding protein [K09815]
* adcA (SSUSC84_0110): zinc-binding protein AdcA precursor [K09815]
* SSUSC84_0109: ABC transporter permease protein [K09816]
* SSUSC84_0108: ABC transporter ATP-binding protein [K09817; EC 7.2.2.20]
* SSUSC84_1891: extracellular metal cation-binding protein [K11707]
* SSUSC84_1888: metal cation ABC transporter membrane protein [K11708]
* SSUSC84_1887: metal cation ABC transporter membrane protein [K11709]
* SSUSC84_1889: metal cation ABC transporter ATP-binding protein [K11710; EC 7.2.2.5]
* SSUSC84_0446: BioY family protein [K03523]
* SSUSC84_0353: putative transport protein [K16785]
* SSUSC84_0657: cobalt transport family protein [K16785]
* SSUSC84_1969: putative cobalt transport protein [K16785]
* SSUSC84_0255: putative membrane protein [K16785]
* SSUSC84_1971: ABC transporter ATP-binding protein [K16786; EC 7.-.-.-]
* SSUSC84_0658: ABC transporter ATP-binding protein [K16786; EC 7.-.-.-]
* SSUSC84_0659: ABC transporter ATP-binding protein [K16787; EC 7.-.-.-]
* SSUSC84_1970: ABC transporter ATP-binding protein [K16787; EC 7.-.-.-]
* SSUSC84_0796: putative lantibiotic immunity protein [K20460]
* SSUSC84_0795: putative lantibiotic immunity protein [K20461]
* SSUSC84_0797: putative lantibiotic transport ATP-binding protein [K20459]
* SSUSC84_1436: ABC transporter, permease protein [K19084]
* SSUSC84_0793: putative transporter permease protein [K19084]
* SSUSC84_1437: ABC transporter, ATP-binding protein [K19083]
* SSUSC84_0794: ABC transporter ATP-binding protein [K19083]
* ftsX (SSUSC84_1270): putative cell division protein [K09811]
* ftsE (SSUSC84_1271): putative cell division ATP-binding protein [K09812]
* SSUSC84_0263: ABC transporter, ATP-binding/permease protein [K18889]
* SSUSC84_0262: ABC transporter, ATP-binding/permease protein [K18890]
* SSUSC84_0042: ABC transporter ATP-binding membrane protein [K18104; EC 7.6.2.2]
* SSUSC84_1847: ABC transporter ATP-binding membrane protein [K18891]
* SSUSC84_1846: ABC transporter ATP-binding membrane protein [K18892]
* SSUSC84_1267: ABC transporter ATP-binding membrane protein [K18216]
* SSUSC84_1266: ABC transporter ATP-binding membrane protein [K18217]
* SSUSC84_0709: ABC transporter, ATP-binding/permease protein [K18887]
* SSUSC84_0955: ABC transporter ATP-binding membrane protein [K18887]
* SSUSC84_0710: ABC transporter, ATP-binding/permease protein [K18888]
* SSUSC84_0954: ABC transporter ATP-binding membrane protein [K18888]
* SSUSC84_1220: ABC transporter ATP-biding protein [K18231]
